AGORA2 Bacillus cereus VD184: Fatty acid biosynthesis
Organism: Bacillus cereus VD184
3 reactions and 1 gene.

- 3-Hydroxy-OPC4-CoA + NAD+ ⇌ 3-Oxo-OPC4-CoA + H+ + NADH in the cytosol. 3-Hydroxy-OPC4-CoA :NAD+ Oxidoreductase, encoded by IKC_RS27785.
- 3-Hydroxy-OPC6-CoA + NAD+ ⇌ 3-Oxo-OPC6-CoA + H+ + NADH in the cytosol. 3-Hydroxy-OPC6-CoA:NAD+ Oxidoreductase, encoded by IKC_RS27785.
- 3-Hydroxy-OPC8-CoA + NAD+ ⇌ 3-Oxo-OPC8-CoA + H+ + NADH in the cytosol. 3-Hydroxy-OPC8-CoA:NAD+ Oxidoreductase, encoded by IKC_RS27785.